Genome-scale model of Yarrowia lipolytica W29 (yhong075-sketch/iyali26_gem): Transport, peroxisome
Organism: Yarrowia lipolytica
49 reactions and 5 genes.

1. octadecanoate (n-C18:0) transport
   stearate [cytoplasm] <=> stearate [peroxisome]

2. 4-hydroxy-2-oxoglutarate transport
   4-hydroxy-2-oxoglutarate [cytoplasm] <=> 4-hydroxy-2-oxoglutarate [peroxisome]

3. acetylcarnitine transport
   O-acetylcarnitine [peroxisome] => O-acetylcarnitine [cytoplasm]

4. AKG transporter, peroxisome
   2-oxoglutarate [cytoplasm] <=> 2-oxoglutarate [peroxisome]

5. aspartate-glutamate transporter
   L-aspartate [cytoplasm] + L-glutamate [peroxisome] <=> L-glutamate [cytoplasm] + L-aspartate [peroxisome]

6. carnitine transport
   (R)-carnitine [cytoplasm] => (R)-carnitine [peroxisome]

7. carnitine-acetylcarnitine carrier
   (R)-carnitine [cytoplasm] + O-acetylcarnitine [peroxisome] => O-acetylcarnitine [cytoplasm] + (R)-carnitine [peroxisome]

8. CO2 transport
   carbon dioxide [cytoplasm] <=> carbon dioxide [peroxisome]

9. coenzyme A transport
   coenzyme A [peroxisome] <=> coenzyme A [cytoplasm]

10. diphosphate transport
   diphosphate [cytoplasm] <=> diphosphate [peroxisome]

11. decanoate (n-C10:0) transport, cytoplasm-peroxisome
   decanoate [cytoplasm] <=> decanoate [peroxisome]
   Genes: YALI1_C05386g [YALI1C05386g]

12. laurate (n-C12:0) transport, cytoplasm-peroxisome
   laurate [cytoplasm] <=> laurate [peroxisome]
   Genes: YALI1_C05386g [YALI1C05386g]

13. myristate (n-C14:0) transport, cytoplasm-peroxisome
   myristate [cytoplasm] <=> myristate [peroxisome]
   Genes: YALI1_C05386g [YALI1C05386g]

14. palmitate (n-C16:0) transport, cytoplasm-peroxisome
   palmitate [cytoplasm] <=> palmitate [peroxisome]
   Genes: YALI1_C05386g [YALI1C05386g]

15. palmitoleate (n-C16:1) transport, cytoplasm-peroxisome
   palmitoleate [cytoplasm] <=> palmitoleate [peroxisome]
   Genes: YALI1_C05386g [YALI1C05386g]

16. octanoate (n-C8:0) transport, cytoplasm-peroxisome
   octanoate [cytoplasm] <=> octanoate [peroxisome]
   Genes: YALI1_C05386g [YALI1C05386g]

17. glyoxylate transport
   glyoxylate [cytoplasm] <=> glyoxylate [peroxisome]

18. L-erythro-4-hydroxyglutamate transport
   erythro-4-hydroxy-L-glutamic acid [cytoplasm] <=> erythro-4-hydroxy-L-glutamic acid [peroxisome]

19. NMN transport
   NMN [cytoplasm] <=> NMN [peroxisome]

20. O2 transport
   oxygen [cytoplasm] <=> oxygen [peroxisome]

21. oxidized thioredoxin transport
   TRX1-disulphide [cytoplasm] <=> TRX1-disulphide [peroxisome]

22. reduced thioredoxin transport
   TRX1 [cytoplasm] <=> TRX1 [peroxisome]

23. tyrosine transport
   L-tyrosine [cytoplasm] <=> L-tyrosine [peroxisome]

24. water diffusion
   H2O [cytoplasm] <=> H2O [peroxisome]

25. fatty acyl-CoA transport via ABC system (C12:0)
   H2O [cytoplasm] + ATP [cytoplasm] + lauroyl-CoA [cytoplasm] => phosphate [cytoplasm] + ADP [cytoplasm] + lauroyl-CoA [peroxisome]
   Genes: YALI1_D05320g [YALI1D05320g] and COBRAProtein888 [YALI1A06361g]

26. fatty acyl-CoA transport via ABC system (C14:0)
   H2O [cytoplasm] + ATP [cytoplasm] + myristoyl-CoA [cytoplasm] => phosphate [cytoplasm] + ADP [cytoplasm] + myristoyl-CoA [peroxisome]
   Genes: YALI1_D05320g [YALI1D05320g] and COBRAProtein888 [YALI1A06361g]

27. fatty acyl-CoA transport via ABC system (C16:0)
   H2O [cytoplasm] + ATP [cytoplasm] + palmitoyl-CoA [cytoplasm] => phosphate [cytoplasm] + ADP [cytoplasm] + palmitoyl-CoA [peroxisome]
   Genes: YALI1_D05320g [YALI1D05320g] and COBRAProtein888 [YALI1A06361g]

28. fatty acyl-CoA transport via ABC system (C16:1)
   H2O [cytoplasm] + ATP [cytoplasm] + palmitoleoyl-CoA [cytoplasm] => phosphate [cytoplasm] + ADP [cytoplasm] + palmitoleoyl-CoA [peroxisome]
   Genes: YALI1_D05320g [YALI1D05320g] and COBRAProtein888 [YALI1A06361g]

29. Hexadecenoyl-CoA transport, EC 5.3.3.8
   Hexadecenoyl-CoA [cytoplasm] <=> palmitoleoyl-CoA [peroxisome]

30. fatty acyl-CoA transport via ABC system (C18:0)
   H2O [cytoplasm] + ATP [cytoplasm] + stearoyl-CoA [cytoplasm] => phosphate [cytoplasm] + ADP [cytoplasm] + stearoyl-CoA [peroxisome]
   Genes: YALI1_D05320g [YALI1D05320g] and COBRAProtein888 [YALI1A06361g]

31. fatty acyl-CoA transport via ABC system (C18:1)
   H2O [cytoplasm] + ATP [cytoplasm] + oleoyl-CoA [cytoplasm] => phosphate [cytoplasm] + ADP [cytoplasm] + oleoyl-CoA [peroxisome]
   Genes: YALI1_D05320g [YALI1D05320g] and COBRAProtein888 [YALI1A06361g]

32. fatty acyl-CoA transport via ABC system (C20:0)
   H2O [cytoplasm] + ATP [cytoplasm] + icosanoyl-CoA [cytoplasm] => H+_p+1 [cytoplasm] + phosphate [cytoplasm] + ADP [cytoplasm] + icosanoyl-CoA [peroxisome]
   Genes: YALI1_D05320g [YALI1D05320g] and COBRAProtein888 [YALI1A06361g]

33. H+ diffusion
   H+_p+1 [cytoplasm] <=> H+_p+1 [peroxisome]

34. ADP/ATP transporter
   H+_p+1 [peroxisome] + ATP [cytoplasm] + ADP [peroxisome] => H+_p+1 [cytoplasm] + ADP [cytoplasm] + ATP [peroxisome]
   Genes: YALI1_E03623g [YALI1E03623g]

35. Acetate transport
   Acetate [peroxisome] + H+_p+1 [cytoplasm] <=> acetate [cytoplasm]

36. AMP/ATP transporter
   H+_p+1 [peroxisome] + ATP [cytoplasm] + AMP [peroxisome] => H+_p+1 [cytoplasm] + AMP [cytoplasm] + ATP [peroxisome]
   Genes: YALI1_E03623g [YALI1E03623g]

37. fatty acyl-CoA transport via ABC system (C22:0)
   H2O [cytoplasm] + ATP [cytoplasm] + docosanoyl-CoA [cytoplasm] => phosphate [cytoplasm] + ADP [cytoplasm] + docosanoyl-CoA [peroxisome]
   Genes: YALI1_D05320g [YALI1D05320g] and COBRAProtein888 [YALI1A06361g]

38. fatty acyl-CoA transport via ABC system (C24:0)
   H2O [cytoplasm] + ATP [cytoplasm] + tetracosanoyl-CoA [cytoplasm] => phosphate [cytoplasm] + ADP [cytoplasm] + tetracosanoyl-CoA [peroxisome]
   Genes: YALI1_D05320g [YALI1D05320g] and COBRAProtein888 [YALI1A06361g]

39. fatty acyl-CoA transport via ABC system (C26:0)
   H2O [cytoplasm] + ATP [cytoplasm] + hexacosanoyl-CoA [cytoplasm] => phosphate [cytoplasm] + ADP [cytoplasm] + hexacosanoyl-CoA [peroxisome]
   Genes: YALI1_D05320g [YALI1D05320g] and COBRAProtein888 [YALI1A06361g]

40. butyrate (n-C4:0) transport, cytoplasm-peroxisome
   butyrate [cytoplasm] <=> butyrate [peroxisome]
   Genes: YALI1_C05386g [YALI1C05386g]

41. hexanoate (n-C6:0) transport, cytoplasm-peroxisome
   hexanoate [cytoplasm] <=> hexanoate [peroxisome]
   Genes: YALI1_C05386g [YALI1C05386g] or YALI1_E20016g [YALI1E20016g]

42. octadecenoate (n-C18:1) transport, cytoplasm-peroxisome
   oleate [cytoplasm] <=> oleate [peroxisome]
   Genes: YALI1_C05386g [YALI1C05386g]

43. fatty acyl-CoA transport via ABC system (C18:2)
   H2O [cytoplasm] + ATP [cytoplasm] + linoleoyl-CoA [cytoplasm] => phosphate [cytoplasm] + ADP [cytoplasm] + linoleoyl-CoA [peroxisome]
   Genes: YALI1_D05320g [YALI1D05320g] and COBRAProtein888 [YALI1A06361g]

44. octadecenoate (n-C18:1) transport, cytoplasm-peroxisome
   linoleate [cytoplasm] <=> linoleate [peroxisome]
   Genes: YALI1_C05386g [YALI1C05386g]

45. Glycolate transport
   Glycolate [cytoplasm] <=> Glycolate [peroxisome]

46. Glycolate transport
   hydrogen peroxide [cytoplasm] <=> Hydrogen peroxide [peroxisome]

47. citrate/isocitrate antiport
   citrate [cytoplasm] + isocitrate [peroxisome] <=> citrate [peroxisome] + isocitrate [cytoplasm]

48. citrate/malate antiport
   citrate [peroxisome] + (S)-malate [cytoplasm] <=> citrate [cytoplasm] + (S)-malate [peroxisome]

49. malate/oxaloacetate shuttle
   oxaloacetate [cytoplasm] + (S)-malate [peroxisome] <=> oxaloacetate [peroxisome] + (S)-malate [cytoplasm]